Organism: Rattus norvegicus
Category: Metabolite Pathway / Metabolic
Propagated by homology from SMP0018366

## Reactions among these elements
1. Dihydroxyacetone phosphate + NADH => Glycerol 3-phosphate + NAD; catalysed by Glycerol-3-phosphate dehydrogenase [NAD(+)], cytoplasmic
2. Stearoyl-CoA + Glycerol 3-phosphate => Coenzyme A + LysoPA(18:0/0:0); catalysed by Glycerol-3-phosphate acyltransferase (Gpat2), glycerol-3-phosphate acyltransferase
3. LysoPA(18:0/0:0) + Docosanoyl-CoA => Coenzyme A + PA(18:0/22:0); catalysed by 1-Acyl-sn-glycerol-3-phosphate acyltransferase
4. PA(18:0/22:0) + Water => DG(18:0/22:0/0:0) + Phosphate; catalysed by Phosphatidate phosphatase
5. DG(18:0/22:0/0:0) + Stearidonoyl-CoA => TG(18:0/22:0/18:4(6Z,9Z,12Z,15Z)) + Coenzyme A; catalysed by Diacylglycerol O-acyltransferase

## Proteins
Glycerol-3-phosphate dehydrogenase [NAD(+)], cytoplasmic (Gpd1, Q5I0F4)

## Metabolites
Coenzyme A; DG(18:0/22:0/0:0); Dihydroxyacetone phosphate; Docosanoyl-CoA; Glycerol 3-phosphate; Hydrogen Ion; LysoPA(18:0/0:0); NAD; NADH; PA(18:0/22:0); Phosphate; Stearidonoyl-CoA; Stearoyl-CoA; TG(18:0/22:0/18:4(6Z,9Z,12Z,15Z)); Water

## Description
A triglyceride (TG, triacylglycerol, TAG, or triacylglyceride) is an ester derived from glycerol and three fatty acids. Triglycerides are the main constituents of body fat in humans and other animals, as well as vegetable fat. They are also present in the blood to enable the bidirectional transference of adipose fat and blood glucose from the liver, and are a major component of human skin oils. (Wikipedia) De novo biosynthesis of triglycerides is also known as the phosphatidic acid pathway, and it is mainly associated with the liver and adipose tissue. All membrane-localized enzymes are coloured dark green in the image. First, dihydroxyacetone phosphate (or glycerone phosphate) from glycolysis is used by the cytosolic enzyme glycerol-3-phosphate dehydrogenase [NAD(+)] to synthesize sn-glycerol 3-phosphate. Second, the mitochondrial outer membrane enzyme glycerol-3-phosphate acyltransferase esterifies an acyl-group to the sn-1 position of sn-glycerol 3-phosphate to form 1-acyl-sn-glycerol 3-phosphate (lysophosphatidic acid or LPA). The next three steps are localized to the endoplasmic reticulum membrane. The enzyme 1-acyl-sn-glycerol-3-phosphate acyltransferase converts LPA into phosphatidic acid (1,2-diacyl-sn-glycerol 3-phosphate) by esterifying an acyl-group to the sn-2 position of the glycerol backbone. Next, magnesium-dependent phosphatidate phosphatase catalyzes the conversion of phosphatidic acid into diacylglycerol. Last, the enzyme diacylglycerol O-acyltransferase synthesizes triacylglycerol from diacylglycerol and a fatty acyl-CoA.

## References
PMID 15057822, PMID 22673903

Pathway: De Novo Triacylglycerol Biosynthesis TG(18:0/22:0/18:4(6Z,9Z,12Z,15Z)) (SMP0168540)